1496.3138.PATRIC.KEGGprot.bhi (csbl/cdifficile_diet_interactions): Biotin metabolism
Organism: an organism or community that the file does not name
3 reactions and 4 genes.
The model file names no subsystems; reactions are grouped by the subsystem or pathway that their identifiers have in BiGG, VMH, KEGG or MetaCyc, so a group may be only a fragment of its pathway.
Gene identifiers with a prefix, such as wci:WS105_0555, appear to be sequence matches in KEGG and can belong to other species.

1. Biotin:CoA ligase (AMP-forming) (rxn00792_c), EC 6.2.1.11, 6.3.4.10, 6.3.4.11
   BIOT + ATP -> Biotinyl-5-AMP + PPi  (cytosol)
   Genes: wci:WS105_0555 or hwc:Hqrw_3305 or cdf:CD630_35580

2. Biotinyl-5'-AMP:apo-[carboxylase] ligase (AMP-forming) (rxn06864_c), EC 6.3.4.10, 6.3.4.11, 6.3.4.15
   Apo-[carboxylase] + Biotinyl-5-AMP <-> Holo-[carboxylase] + AMP + 2 H+  (cytosol)
   Genes: wci:WS105_0555 or hwc:Hqrw_3305 or cdf:CD630_35580

3. 7,8-Diaminononanoate:carbon-dioxide cyclo-ligase (rxn27785_c), EC 6.3.3.3
   7-8-Diaminononanoate + ATP + CO2 -> Dethiobiotin + ADP + Phosphate + 3 H+  (cytosol)
   Genes: sgl:SG1466

Genes: wci:WS105_0555, hwc:Hqrw_3305, cdf:CD630_35580, sgl:SG1466